A KEGG organism pathway
Organism: Camellia sinensis (tea plant) (Eukaryotes > Plants > Eudicots > Tea family) (part 12 of 14)
Projected from a reference pathway through KEGG orthologs, so not all of it need apply to this organism.

Further reactions:
  D-myo-Inositol 1,4,5-trisphosphate <=> 1D-myo-Inositol 1,4,5,6-tetrakisphosphate. ATP + D-myo-Inositol 1,4,5-trisphosphate <=> ADP + 1D-myo-Inositol 1,4,5,6-tetrakisphosphate (R05800, EC 2.7.1.151). Catalysed by inositol-polyphosphate multikinase: 114267810, 114313245, 114313246.
  1D-myo-Inositol 1,4,5,6-tetrakisphosphate <=> 1D-myo-Inositol 1,3,4,5,6-pentakisphosphate. ATP + 1D-myo-Inositol 1,4,5,6-tetrakisphosphate <=> ADP + 1D-myo-Inositol 1,3,4,5,6-pentakisphosphate (R05801, EC 2.7.1.151). Catalysed by inositol-polyphosphate multikinase: 114267810, 114313245, 114313246.
  1D-myo-Inositol 3-phosphate <=> myo-Inositol. ATP + myo-Inositol <=> ADP + 1D-myo-Inositol 3-phosphate (R07279, EC 2.7.1.64). Catalysed by 1D-myo-inositol 3-kinase: MIK (114297208).
  Agmatine <=> N-Carbamoylputrescine. Agmatine + H2O <=> N-Carbamoylputrescine + Ammonia (R01416, EC 3.5.3.12). Catalysed by agmatine deiminase: 114277022, 114306956, EMB1873 (114307001), 114318161.
  N-Carbamoylputrescine <=> Putrescine. N-Carbamoylputrescine + H2O <=> Putrescine + CO2 + Ammonia (R01152, EC 3.5.1.53). Catalysed by N-carbamoylputrescine amidase: 114256952, NLP1 (114261214), 114277770.
  4-Aminobutyraldehyde <=> 4-Aminobutanoate. 4-Aminobutyraldehyde + NADP+ + H2O <=> 4-Aminobutanoate + NADPH + H+ (R01986, EC 1.2.1.3). Catalysed by aldehyde dehydrogenase (NAD+): 114262334, ALDH22A1, ALDH3F1, 114265516, 114267533, 114280942, 114288457, 114290431, 114298736, 114318501; aldehyde dehydrogenase family 7 member A1: ALDH7B4.
  4-Aminobutyraldehyde <=> 4-Aminobutanoate. 4-Aminobutyraldehyde + NAD+ + H2O <=> 4-Aminobutanoate + NADH + H+ (R02549, EC 1.2.1.3). Catalysed by aldehyde dehydrogenase (NAD+): 114262334, ALDH22A1, ALDH3F1, 114265516, 114267533, 114280942, 114288457, 114290431, 114298736, 114318501; aldehyde dehydrogenase family 7 member A1: ALDH7B4.
  N-Methylputrescine <=> 1-Methylpyrrolinium. N-Methylputrescine + Oxygen + H+ <=> 1-Methylpyrrolinium + Hydrogen peroxide + Ammonia (R04027, EC 1.4.3.21). Catalysed by primary-amine oxidase: 114272241, 114283741, 114294351, 114305750, 114307720, 114307723, 114311861, 114313932, 114322945.
  Spermidine <=> 1,3-Diaminopropane + 4-Aminobutyraldehyde. Spermidine + Oxygen + H2O <=> 1,3-Diaminopropane + 4-Aminobutyraldehyde + Hydrogen peroxide (R01914, EC 1.5.3.14). Catalysed by polyamine oxidase: PAO1.
  Spermidine <=> Putrescine. Spermidine + Oxygen + H2O <=> Putrescine + 3-Aminopropanal + Hydrogen peroxide (R09077, EC 1.5.3.17). Catalysed by polyamine oxidase: PAO4, PAO2.
  3,4-Dihydroxymandelaldehyde <=> 3,4-Dihydroxyphenylethyleneglycol. 3,4-Dihydroxyphenylethyleneglycol + NAD+ <=> 3,4-Dihydroxymandelaldehyde + NADH + H+ (R04880, EC 1.1.1.1). Catalysed by alcohol dehydrogenase: 114258551, 114262092; S-(hydroxymethyl)glutathione dehydrogenase / alcohol dehydrogenase: 114283874, 114284466, 114284467, 114291207, HOT5, 114315238, 114321934, 114323353; alcohol dehydrogenase class-P: 114262092, 114265460, 114265462, 114272547, 114289115, 114294197, 114295536, 114303266.
  L-Glutamate 5-semialdehyde <=> L-Glutamate. L-Glutamate 5-semialdehyde + NAD+ + H2O <=> L-Glutamate + NADH + H+ (R00245, EC 1.2.1.88). Catalysed by 1-pyrroline-5-carboxylate dehydrogenase: ALDH12A1.
  3'-Phosphoadenylyl sulfate <=> Adenylyl sulfate. 3'-Phosphoadenylyl sulfate + H2O <=> Adenylyl sulfate + Orthophosphate (R00508, EC 3.1.3.7). Catalysed by 3'(2'), 5'-bisphosphate nucleotidase: HL (114261575), 114293693, 114296243; 3'(2'), 5'-bisphosphate nucleotidase / inositol polyphosphate 1-phosphatase: SAL1.
  D-Galactose <=> Galactitol. D-Galactose + NADH + H+ <=> Galactitol + NAD+ (R01093, EC 1.1.1.21). Catalysed by aldehyde reductase: 114274852.
  D-Galactose <=> Galactitol. D-Galactose + NADPH + H+ <=> Galactitol + NADP+ (R01095, EC 1.1.1.21). Catalysed by aldehyde reductase: 114274852.
  alpha-D-Galactose 1-phosphate <=> UDP-alpha-D-galactose. UTP + alpha-D-Galactose 1-phosphate <=> Diphosphate + UDP-alpha-D-galactose (R00502, EC 2.7.7.64). Catalysed by UDP-sugar pyrophosphorylase: USP.
  UDP-L-arabinose <=> UDP-L-arabinofuranose (R09009, EC 5.4.99.30). Catalysed by reversibly glycosylated polypeptide / UDP-arabinopyranose mutase: 114256382, 114262926, 114286196, RGP5 (114291570), 114310628.
  Arabinan <=> L-Arabinose. Arabinan + H2O <=> Arabinan + L-Arabinose (R01762, EC 3.2.1.55). Catalysed by alpha-L-arabinofuranosidase: 114276543.
  UDP-D-galacturonate <=> Pectin. n UDP-D-galacturonate <=> n UDP + Pectin (R05191, EC 2.4.1.43). Catalysed by alpha-1,4-galacturonosyltransferase: 114257812, 114273425, 114276381, 114278384, 114283048, 114286394, GAUT7 (114290190), 114291830, 114293362, 114293542, 114303976, 114305727, 114307843, 114313137, 114314979, 114315054, 114321050, 114324022.
  Lactose <=> alpha-D-Glucose + D-Galactose. Lactose + H2O <=> alpha-D-Glucose + D-Galactose (R01678, EC 3.2.1.23). Catalysed by beta-galactosidase: 114271052; beta-galactosidase: BGAL17.
  UDP-alpha-D-galactose <=> alpha-D-Galactosyl-(1->3)-1D-myo-inositol. UDP-alpha-D-galactose + myo-Inositol <=> UDP + alpha-D-Galactosyl-(1->3)-1D-myo-inositol (R01192, EC 2.4.1.123). Catalysed by inositol 3-alpha-galactosyltransferase: 114282083, 114299202, GOLS4 (114299953), 114300112, 114300120, 114300125, 114300127, 114300128, 114313587, 114315540, 114315934.
  alpha-D-Galactosyl-(1->3)-1D-myo-inositol <=> Raffinose. alpha-D-Galactosyl-(1->3)-1D-myo-inositol + Sucrose <=> myo-Inositol + Raffinose (R02411, EC 2.4.1.82). Catalysed by raffinose synthase: 114277466, 114277921, 114289263, DIN10 (114309726), SIP1 (114314766), 114316282, 114320502.
  Raffinose <=> Sucrose. Raffinose + H2O <=> D-Galactose + Sucrose (R01103, EC 3.2.1.22). Catalysed by alpha-galactosidase: 114257936, 114275091, 114275092, 114290167, 114309604, 114320631.
  Raffinose <=> Melibiose. Raffinose + H2O <=> Melibiose + D-Fructose (R02410, EC 3.2.1.26). Catalysed by beta-fructofuranosidase: 114255941, 114261425, 114261426, 114261427, 114261428, 114276233, 114281878, 114290440, 114300347, 114303345, 114304264, 114308954, 114318847, 114324104.
  Melibiose <=> D-Glucose. Melibiose + H2O <=> D-Galactose + D-Glucose (R01101, EC 3.2.1.22). Catalysed by alpha-galactosidase: 114257936, 114275091, 114275092, 114290167, 114309604, 114320631.
  Raffinose <=> Stachyose. alpha-D-Galactosyl-(1->3)-1D-myo-inositol + Raffinose <=> myo-Inositol + Stachyose (R03418, EC 2.4.1.67). Catalysed by stachyose synthetase: STS (114315421).
  Stachyose <=> D-Gal alpha 1->6D-Gal alpha 1->6D-Glucose. Stachyose + H2O <=> D-Gal alpha 1->6D-Gal alpha 1->6D-Glucose + D-Fructose (R03635, EC 3.2.1.26). Catalysed by beta-fructofuranosidase: 114255941, 114261425, 114261426, 114261427, 114261428, 114276233, 114281878, 114290440, 114300347, 114303345, 114304264, 114308954, 114318847, 114324104.
  D-Gal alpha 1->6D-Gal alpha 1->6D-Glucose <=> D-Galactose. D-Gal alpha 1->6D-Gal alpha 1->6D-Glucose + H2O <=> D-Galactose + Melibiose (R05549, EC 3.2.1.22). Catalysed by alpha-galactosidase: 114257936, 114275091, 114275092, 114290167, 114309604, 114320631.
  Raffinose <=> Stachyose. Stachyose + H2O <=> Raffinose + D-Galactose (R03634, EC 3.2.1.22). Catalysed by alpha-galactosidase: 114257936, 114275091, 114275092, 114290167, 114309604, 114320631.
  1-Alkyl-2-acylglycerol <=> 1-Alkyl-2-acylglycerophosphoethanolamine. CDP-ethanolamine + 1-Alkyl-2-acylglycerol <=> CMP + 1-Alkyl-2-acylglycerophosphoethanolamine (R06364, EC 2.7.8.1). Catalysed by ethanolaminephosphotransferase: 114258149, 114292684.
  sn-Glycerol 3-phosphate <=> Glycerol. sn-Glycerol 3-phosphate + H2O <=> Glycerol + Orthophosphate (R00841, EC 3.1.3.21). Catalysed by (DL)-glycerol-3-phosphatase: GS1 (114285422).
  sn-Glycerol 3-phosphate <=> Glycerone phosphate. sn-Glycerol 3-phosphate + NAD+ <=> Glycerone phosphate + NADH + H+ (R00842, EC 1.1.1.8). Catalysed by glycerol-3-phosphate dehydrogenase (NAD+): GPDHC1 (114273488), 114278250, GLY1 (114284506), 114309022, GPDHP (114316247), 114323103.
  sn-Glycerol 3-phosphate <=> Glycerol. ATP + Glycerol <=> ADP + sn-Glycerol 3-phosphate (R00847, EC 2.7.1.30). Catalysed by glycerol kinase: 114261529, 114270127.
  sn-Glycerol 3-phosphate <=> Glycerone phosphate. sn-Glycerol 3-phosphate + FAD <=> Glycerone phosphate + FADH2 (R00848, EC 1.1.5.3). Catalysed by glycerol-3-phosphate dehydrogenase: 114310457.
  2-Acetyl-1-alkyl-sn-glycero-3-phosphocholine <=> 1-Organyl-2-lyso-sn-glycero-3-phosphocholine. Acetyl-CoA + 1-Organyl-2-lyso-sn-glycero-3-phosphocholine <=> CoA + 2-Acetyl-1-alkyl-sn-glycero-3-phosphocholine (R03437, EC 2.3.1.67). Catalysed by lysophosphatidylcholine acyltransferase / lyso-PAF acetyltransferase: 114268976, 114271214, 114280061, 114290149, 114296641; lysophospholipid acyltransferase: 114273063.
  1-Organyl-2-lyso-sn-glycero-3-phosphocholine <=> 1-Radyl-2-acyl-sn-glycero-3-phosphocholine. Acyl-CoA + 1-Organyl-2-lyso-sn-glycero-3-phosphocholine <=> CoA + 1-Radyl-2-acyl-sn-glycero-3-phosphocholine (R03438, EC 2.3.1.23). Catalysed by lysophosphatidylcholine acyltransferase / lyso-PAF acetyltransferase: 114268976, 114271214, 114280061, 114290149, 114296641.
  1-Organyl-2-lyso-sn-glycero-3-phosphocholine <=> 1-Radyl-2-acyl-sn-glycero-3-phosphocholine. 1-Radyl-2-acyl-sn-glycero-3-phosphocholine + H2O <=> 1-Organyl-2-lyso-sn-glycero-3-phosphocholine + Carboxylate (R07387, EC 3.1.1.4). Catalysed by secretory phospholipase A2: 114259842, 114259844, PLA2-ALPHA; TAG lipase / steryl ester hydrolase / phospholipase A2 / LPA acyltransferase: 114284109, 114288695.
  1,2-Diacyl-sn-glycerol <=> Phosphatidate. ATP + 1,2-Diacyl-sn-glycerol <=> ADP + Phosphatidate (R02240, EC 2.7.1.107). Catalysed by diacylglycerol kinase (ATP): DGK2 (114265554), DGK5 (114271056), 114274617, 114280728, DGK4 (114300889), 114310478, 114319787.
  1,2-Diacyl-3-beta-D-galactosyl-sn-glycerol <=> 1,2-Diacyl-sn-glycerol. UDP-alpha-D-galactose + 1,2-Diacyl-sn-glycerol <=> UDP + 1,2-Diacyl-3-beta-D-galactosyl-sn-glycerol (R02691, EC 2.4.1.46). Catalysed by 1,2-diacylglycerol 3-beta-galactosyltransferase: MGD1 (114256679), MGD2 (114266251), 114284431.
  1,2-Diacyl-sn-glycerol <=> Triacylglycerol. Phospholipid + 1,2-Diacyl-sn-glycerol <=> Lysophospholipid + Triacylglycerol (R05333, EC 2.3.1.158). Catalysed by phospholipid:diacylglycerol acyltransferase: 114270756, 114276665, 114291097, 114296637.
  1,2-Diacyl-3-beta-D-galactosyl-sn-glycerol <=> Digalactosyl-diacylglycerol. 1,2-Diacyl-3-beta-D-galactosyl-sn-glycerol + UDP-alpha-D-galactose <=> Digalactosyl-diacylglycerol + UDP (R04469, EC 2.4.1.241). Catalysed by digalactosyldiacylglycerol synthase: DGD1 (114270638), DGD2 (114319930).
  1,2-Diacyl-3-beta-D-galactosyl-sn-glycerol <=> 1,2-Diacyl-3-O-[beta-D-galactosyl-(1->6)-beta-D-galactosyl]-sn-glycerol. 2 1,2-Diacyl-3-beta-D-galactosyl-sn-glycerol <=> 1,2-Diacyl-3-O-[beta-D-galactosyl-(1->6)-beta-D-galactosyl]-sn-glycerol + 1,2-Diacyl-sn-glycerol (R04472, EC 2.4.1.184). Catalysed by galactolipid galactosyltransferase: 114300025.
  cis-4-Hydroxy-D-proline <=> 1-Pyrroline-4-hydroxy-2-carboxylate. cis-4-Hydroxy-D-proline + Oxygen <=> 1-Pyrroline-4-hydroxy-2-carboxylate + Hydrogen peroxide (R04221, EC 1.4.3.3). Catalysed by D-amino-acid oxidase: 114269952.
  (6E)-8-Hydroxygeraniol <=> (6E)-8-Oxogeranial. (6E)-8-Hydroxygeraniol + 2 NADP+ <=> (6E)-8-Oxogeranial + 2 NADPH + 2 H+ (R08499, EC 1.1.1.324). Catalysed by 8-hydroxygeraniol dehydrogenase: 114256186, 114256196, 114256206, 114274899, 114274964, 114285850, 114302967, 114302972, 114309783, 114312840, 114312846, 114320821.
  delta-Carotene <=> epsilon-Carotene (R07840, EC 5.5.1.18). Catalysed by lycopene epsilon-cyclase: LUT2.
  3-(Methylthio)propanoate <=> 1,2-Dihydroxy-5-(methylthio)pent-1-en-3-one. 1,2-Dihydroxy-5-(methylthio)pent-1-en-3-one + Oxygen <=> 3-(Methylthio)propanoate + Formate + CO (R07363, EC 1.13.11.53). Catalysed by 1,2-dihydroxy-3-keto-5-methylthiopentene dioxygenase: 114263100, 114307313, ARD4, 114315683.
  Phytic acid <=> 1-Diphosinositol pentakisphosphate. ATP + Phytic acid <=> ADP + 1-Diphosinositol pentakisphosphate (R05799, EC 2.7.4.24). Catalysed by inositol-hexakisphosphate/diphosphoinositol-pentakisphosphate 1-kinase: 114267951, 114312853.
  5-PP-InsP5 <=> 1D-myo-Inositol 1,5-bis(diphosphate) 2,3,4,6-tetrakisphosphate. ATP + 5-PP-InsP5 <=> ADP + 1D-myo-Inositol 1,5-bis(diphosphate) 2,3,4,6-tetrakisphosphate (R08964, EC 2.7.4.24). Catalysed by inositol-hexakisphosphate/diphosphoinositol-pentakisphosphate 1-kinase: 114267951, 114312853.
  Pelargonidin <=> Pelargonidin 3-O-glucoside + UDP. Pelargonidin + UDP-glucose <=> Pelargonidin 3-O-glucoside + UDP (R06534, EC 2.4.1.115). Catalysed by anthocyanidin 3-O-glucosyltransferase: 114285774, 114288492, 114310104, 114310133.
  Lactosylceramide <=> Globotriaosylceramide. H2O + Globotriaosylceramide <=> D-Galactose + Lactosylceramide (R05961, EC 3.2.1.22). Catalysed by alpha-galactosidase: 114257936, 114275091, 114275092, 114290167, 114309604, 114320631.
  Globotriaosylceramide <=> Globoside. H2O + Globoside <=> N-Acetyl-D-galactosamine + Globotriaosylceramide (R05963, EC 3.2.1.52). Catalysed by hexosaminidase: 114268197, HEXO1, 114300445, 114305419.
  Globoside <=> IV4-alpha-Gal-Gb4Cer. UDP-D-galactose + Globoside <=> UDP + IV4-alpha-Gal-Gb4Cer (R11376, EC 2.4.1.228). Catalysed by lactosylceramide 4-alpha-galactosyltransferase: 114277353, 114287504, 114322533.
  NORint <=> NOR2 antigen. UDP-D-galactose + NORint <=> UDP + NOR2 antigen (R11377, EC 2.4.1.228). Catalysed by lactosylceramide 4-alpha-galactosyltransferase: 114277353, 114287504, 114322533.
  GM2 <=> GM1. GM1 + H2O <=> GM2 + D-Galactose (R06010, EC 3.2.1.23). Catalysed by beta-galactosidase: BGAL17.
  GM3 <=> GM2. GM2 + H2O <=> GM3 + N-Acetyl-D-galactosamine (R06004, EC 3.2.1.52). Catalysed by hexosaminidase: 114268197, HEXO1, 114300445, 114305419.
  Pectate <=> D-Galacturonate. Pectate + H2O <=> D-Galacturonate + Pectate (R01982, EC 3.2.1.15, 3.2.1.67). Catalysed by polygalacturonase: 114257913, 114258092, 114273221, 114276261, 114277253, 114278463, 114284525, 114284687, 114288390, 114288405, 114290685, 114290689, 114290690, 114293176, 114293827, 114301108, 114304569, 114305503, 114306567, 114306587, 114313603, 114314293, 114314294, 114314301, 114320480, 114320500, 114321323, 114323927, 114323940; galacturan 1,4-alpha-galacturonidase: 114258660, 114267387, 114271891, 114271918, 114281602, 114283954, 114286481, 114286538, 114286577, 114297629, 114298223, 114300393, 114301656, 114306992, 114313788, 114316132.
  Pectate <=> 4-(4-Deoxy-alpha-D-gluc-4-enuronosyl)-D-galacturonate. Pectate <=> 4-(4-Deoxy-alpha-D-gluc-4-enuronosyl)-D-galacturonate + Pectate (R02361, EC 4.2.2.2). Catalysed by pectate lyase: 114256339, 114257559, 114260021, 114268645, 114270080, 114270999, 114285377, 114286645, 114286895, 114296798, 114298792, 114301210, 114306776, 114307229, 114309728, 114316243, 114316719, 114318848, 114319023, 114319320, 114321199.
  Phosphatidylethanolamine <=> Phosphatidate. Phosphatidylethanolamine + H2O <=> Ethanolamine + Phosphatidate (R02051, EC 3.1.4.4). Catalysed by phospholipase D1/2: 114260536, 114262817, 114263591, 114264043, 114271218, 114273557, 114273855, 114274759, 114277366, 114285002, 114289085, 114289086, 114289091, 114306314, PLDEPSILON, 114317218, 114319039, 114320678; phospholipase D3/4: 114304468.
  Phosphatidylethanolamine <=> Phosphatidylserine. Phosphatidylethanolamine + L-Serine <=> Phosphatidylserine + Ethanolamine (R07376, EC 2.7.8.29). Catalysed by phosphatidylserine synthase 2: PSS1 (114282104).
  CDP-diacylglycerol <=> Phosphatidylglycerophosphate. CDP-diacylglycerol + sn-Glycerol 3-phosphate <=> CMP + Phosphatidylglycerophosphate (R01801, EC 2.7.8.5). Catalysed by CDP-diacylglycerol---glycerol-3-phosphate 3-phosphatidyltransferase: 114292430, PGPS2 (114323266).
  Phosphatidylglycerophosphate <=> Phosphatidylglycerol. Phosphatidylglycerophosphate + H2O <=> Phosphatidylglycerol + Orthophosphate (R02029, EC 3.1.3.27). Catalysed by phosphatidylglycerophosphatase: 114286859.
  CDP-diacylglycerol + Phosphatidylglycerol <=> Cardiolipin. Phosphatidylglycerol + CDP-diacylglycerol <=> Cardiolipin + CMP (R02030, EC 2.7.8.41). Catalysed by cardiolipin synthase (CMP-forming): CLS (114263577).
  D-Glucose 6-phosphate <=> D-Glucose. ATP + D-Glucose <=> ADP + D-Glucose 6-phosphate (R00299, EC 2.7.1.1). Catalysed by hexokinase: 114267786, HKL3, 114293190, 114306807, HXK3.
  D-Glucose 6-phosphate <=> D-Fructose 6-phosphate (R00771, EC 5.3.1.9). Catalysed by glucose-6-phosphate isomerase: 114280217, 114299759, 114305649.
  D-Glucose 6-phosphate <=> 1D-myo-Inositol 3-phosphate (R07324, EC 5.5.1.4). Catalysed by myo-inositol-1-phosphate synthase: 114322578.
  D-Ornithine <=> 5-Amino-2-oxopentanoic acid. D-Ornithine + H2O + Oxygen <=> 5-Amino-2-oxopentanoic acid + Ammonia + Hydrogen peroxide (R02457, EC 1.4.3.3). Catalysed by D-amino-acid oxidase: 114269952.
  Lactosylceramide <=> Glucosylceramide. Lactosylceramide + H2O <=> Glucosylceramide + D-Galactose (R03355, EC 3.2.1.23). Catalysed by beta-galactosidase: 114271052; beta-galactosidase: BGAL17.
  Lactosylceramide sulfate <=> Gangliotriaosylceramide-II3 sulfate. Gangliotriaosylceramide-II3 sulfate + H2O <=> Lactosylceramide sulfate + N-Acetyl-D-galactosamine (R12963, EC 3.2.1.52). Catalysed by hexosaminidase: 114268197, HEXO1, 114300445, 114305419.
  Glutathione <=> Cys-Gly. Glutathione + H2O <=> Cys-Gly + L-Glutamate (R00494, EC 3.4.19.13). Catalysed by gamma-glutamyltranspeptidase / glutathione hydrolase / leukotriene-C4 hydrolase: GGT4 (114320968).
  Cys-Gly <=> Glycine + L-Cysteine. Cys-Gly + H2O <=> L-Cysteine + Glycine (R00899, EC 3.4.11.1, 3.4.11.2). Catalysed by leucyl aminopeptidase: 114272236, 114280886, 114300155, 114300594; aminopeptidase N: 114257376, 114281811.
  Glutathione <=> (5-L-Glutamyl)-L-amino acid. Glutathione + L-Amino acid <=> Cys-Gly + (5-L-Glutamyl)-L-amino acid (R01262, EC 2.3.2.2). Catalysed by gamma-glutamyltranspeptidase / glutathione hydrolase / leukotriene-C4 hydrolase: GGT4.
  (5-L-Glutamyl)-L-amino acid <=> 5-Oxoproline. (5-L-Glutamyl)-L-amino acid <=> 5-Oxoproline + L-Amino acid (R03749, EC 4.3.2.9). Catalysed by gamma-glutamylcyclotransferase, plant: 114286208, 114311236.
  Glutathione <=> R-S-Glutathione. RX + Glutathione <=> Halide + R-S-Glutathione (R03522, EC 2.5.1.18). Catalysed by glutathione S-transferase: 114258095, 114260681, 114261488, 114262538, 114262549, 114263222, 114263223, 114268295, 114268517, 114271703, 114271996, 114273116, 114273754, 114274667, 114274668, 114275711, 114278790, 114279623, 114280491, 114280492, 114280507, 114280508, 114281166, 114283746, 114283979, 114284853, 114285944, 114285945, 114285946, 114286101, 114286435, 114286648, 114286649, 114286697, 114286698, 114287069, 114287398, 114288046, 114288181, 114288371, 114291172, 114292103, 114292139, 114292140, 114292141, 114292142, 114292173, 114292417, 114292418, 114292419, 114292500, 114294884, 114294915, 114298253, 114298742, 114299492, 114300250, 114300513, 114300561, 114305914, 114306053, 114306068, 114307771, 114307803, 114307804, 114307805, 114308542, 114310449, 114310744, 114311078, 114311786, 114311814, 114311815, 114311816, 114311817, 114311819, 114311820, 114311822, 114311823, 114311824, 114311825, 114311979, 114312999, 114313106, 114313135, 114313619, 114313620, 114313621, 114313656, 114313658, 114313659, 114315819, 114316599, 114316601, 114316602, 114317901, 114320144, 114320147, 114320148, 114321975, 114322110, 114322623; glutathione dehydrogenase/transferase: 114274471, 114275044, 114278095.
  R-S-Glutathione <=> R-S-Cysteinylglycine. R-S-Glutathione + H2O <=> R-S-Cysteinylglycine + L-Glutamate (R03916, EC 2.3.2.2). Catalysed by gamma-glutamyltranspeptidase / glutathione hydrolase / leukotriene-C4 hydrolase: GGT4.
  R-S-Cysteinylglycine <=> S-Substituted L-cysteine. R-S-Cysteinylglycine + H2O <=> S-Substituted L-cysteine + Glycine (R04951, EC 3.4.11.1, 3.4.11.2). Catalysed by leucyl aminopeptidase: 114272236, 114280886, 114300155, 114300594; aminopeptidase N: 114257376, 114281811.
  Glutathione disulfide <=> Glutathione. 2 Glutathione + NADP+ <=> Glutathione disulfide + NADPH + H+ (R00115, EC 1.8.1.7). Catalysed by glutathione reductase (NADPH): 114295374, 114296055, 114304581, 114307370, 114316081, 114317337, GR (114322720).
  Glutathione disulfide <=> Glutathione. Hydrogen peroxide + 2 Glutathione <=> Glutathione disulfide + 2 H2O (R00274, EC 1.11.1.9). Catalysed by glutathione peroxidase: GPX6 (114267998), 114267999, 114273834, 114285885, 114285888, 114288986, 114309123.
  Glutathione disulfide <=> Glutathione. 2 Glutathione + ROOH <=> Glutathione disulfide + H2O + ROH (R12578, EC 1.11.1.27). Catalysed by peroxiredoxin 6: PER1.
  Paragloboside <=> IV4Gala-nLc4-Cer. UDP-D-galactose + Paragloboside <=> UDP + IV4Gala-nLc4-Cer (R11375, EC 2.4.1.228). Catalysed by lactosylceramide 4-alpha-galactosyltransferase: 114277353, 114287504, 114322533.
  Dolichyl diphosphate <=> Dolichyl phosphate. Dolichyl diphosphate + H2O <=> Dolichyl phosphate + Orthophosphate (R01004, EC 3.6.1.43). Catalysed by dolichyldiphosphatase: LPPGAMMA (114266328).
  Peptide <=> L-Proline. Peptide + H2O <=> L-Proline + Peptide (R00135, EC 3.4.11.5). Catalysed by proline iminopeptidase: 114279324, 114323320.
  Pyridoxal <=> Pyridoxal phosphate. Pyridoxal phosphate + H2O <=> Pyridoxal + Orthophosphate (R00173, EC 3.1.3.74). Catalysed by pyridoxal phosphate phosphatase PHOSPHO2: 114312902, 114316482.
  P1,P3-Bis(5'-adenosyl) triphosphate <=> ADP. P1,P3-Bis(5'-adenosyl) triphosphate + H2O <=> ADP + AMP (R00187, EC 3.6.1.29). Catalysed by bis(5'-adenosyl)-triphosphatase: 114268767.
  L-Asparagine <=> L-Aspartate. L-Asparagine + H2O <=> L-Aspartate + Ammonia (R00485, EC 3.5.1.1). Catalysed by L-asparaginase / beta-aspartyl-peptidase: 114281779, 114281780, ASPGA1 (114296705), 114317971.
  Formamide <=> Ammonia. Formamide + H2O <=> Formate + Ammonia (R00524, EC 3.5.1.49). Catalysed by formamidase: 114318165.
  L-Asparagine <=> L-Aspartate. ATP + L-Aspartate + L-Glutamine + H2O <=> AMP + Diphosphate + L-Asparagine + L-Glutamate (R00578, EC 6.3.5.4). Catalysed by asparagine synthase (glutamine-hydrolysing): 114277699, 114318021, 114320620.
  ITP <=> IDP. ITP + H2O <=> IDP + Orthophosphate (R00719, EC 3.6.1.5). Catalysed by apyrase: 114270951, 114270952, 114275523, 114279892, 114314782; apyrase: 114258276.
  IDP <=> IMP. IDP + H2O <=> IMP + Orthophosphate (R00961, EC 3.6.1.5). Catalysed by apyrase: 114270951, 114270952, 114275523, 114279892, 114314782; apyrase: 114258276.
  ITP <=> IMP. ITP + H2O <=> IMP + Diphosphate (R00720, EC 3.6.1.66). Catalysed by XTP/dITP diphosphohydrolase: 114268387, 114278304.
  ITP <=> IDP. ATP + IDP <=> ADP + ITP (R00722, EC 2.7.4.6). Catalysed by nucleoside-diphosphate kinase: 114263021, NDPK2, 114268670, 114271507, 114285621, 114285830, 114292832, 114309957.
  Ethanol <=> Acetaldehyde. Ethanol + NADP+ <=> Acetaldehyde + NADPH + H+ (R00746, EC 1.1.1.2). Catalysed by alcohol dehydrogenase (NADP+): 114273538, 114285431, 114297399, 114297415.
  Ethanol <=> Acetaldehyde. Ethanol + NAD+ <=> Acetaldehyde + NADH + H+ (R00754, EC 1.1.1.1). Catalysed by alcohol dehydrogenase: 114258551, 114262092; S-(hydroxymethyl)glutathione dehydrogenase / alcohol dehydrogenase: 114283874, 114284466, 114284467, 114291207, HOT5, 114315238, 114321934, 114323353; alcohol dehydrogenase class-P: 114262092, 114265460, 114265462, 114272547, 114289115, 114294197, 114295536, 114303266.
  2-(alpha-Hydroxyethyl)thiamine diphosphate <=> Acetaldehyde. Acetaldehyde + Thiamin diphosphate <=> 2-(alpha-Hydroxyethyl)thiamine diphosphate (R00755, EC 4.1.1.1). Catalysed by pyruvate decarboxylase: 114261387, 114262939, 114270131, 114284229.
  Sucrose 6'-phosphate <=> UDP-glucose. UDP-glucose + D-Fructose 6-phosphate <=> UDP + Sucrose 6'-phosphate (R00766, EC 2.4.1.14). Catalysed by sucrose-phosphate synthase: 114289014, ATSPS4F (114291008), SPS1F (114322208).
  D-Sorbitol <=> D-Fructose. D-Sorbitol + NAD+ <=> D-Fructose + NADH + H+ (R00875, EC 1.1.1.14). Catalysed by L-iditol 2-dehydrogenase: 114270105, 114270659, 114270660, 114270661, 114301086.
  Dolichyl phosphate D-mannose <=> GDP-mannose + Dolichyl phosphate. GDP-mannose + Dolichyl phosphate <=> GDP + Dolichyl phosphate D-mannose (R01009, EC 2.4.1.83). Catalysed by dolichol-phosphate mannosyltransferase: 114261906; dolichol phosphate-mannose biosynthesis regulatory protein: DPMS2, 114285245; dolichol-phosphate mannosyltransferase subunit 3: 114265788.
  D-Ribose <=> D-Ribose 5-phosphate. ATP + D-Ribose <=> ADP + D-Ribose 5-phosphate (R01051, EC 2.7.1.15). Catalysed by ribokinase: 114322939.
  ADP-ribose <=> D-Ribose 5-phosphate. ADP-ribose + H2O <=> AMP + D-Ribose 5-phosphate (R01054, EC 3.6.1.13, 3.6.1.53). Catalysed by manganese-dependent ADP-ribose/CDP-alcohol diphosphatase: 114281386, 114290194; ADP-ribose/FAD diphosphatase: NUDX23.
  L-Asparagine <=> 3-Cyano-L-alanine. L-Asparagine <=> 3-Cyano-L-alanine + H2O (R01267, EC 3.5.5.4, 4.2.1.65). Catalysed by beta-cyano-L-alanine hydratase/nitrilase: 114287616.
  Nicotinamide-beta-riboside <=> Nicotinamide. Nicotinamide-beta-riboside + H2O <=> Nicotinamide + D-Ribose (R01273, EC 3.2.2.3). Catalysed by uridine nucleosidase: 114256864, 114256870, 114262242, 114276766, 114299867, 114302100, 114304125, 114304748, 114317401, 114322048, 114322050, 114322051, 114323461.
  2-Oxosuccinamate <=> Oxaloacetate. 2-Oxosuccinamate + H2O <=> Oxaloacetate + Ammonia (R00348, EC 3.5.1.3). Catalysed by omega-amidase: 114276890, 114298617, 114305766, 114314042.
  Phenyllactate <=> Phenylpyruvate. Phenyllactate + NAD+ <=> Phenylpyruvate + NADH + H+ (R01370, EC 1.1.1.237). Catalysed by hydroxyphenylpyruvate reductase: 114279513, 114323921.
  Phenyllactate <=> Phenylpyruvate. Phenyllactate + NADP+ <=> Phenylpyruvate + NADPH + H+ (R01371, EC 1.1.1.237). Catalysed by hydroxyphenylpyruvate reductase: 114279513, 114323921.
  Acyl-[acyl-carrier protein] <=> trans-2,3-Dehydroacyl-[acyl-carrier protein]. Acyl-[acyl-carrier protein] + NADP+ <=> trans-2,3-Dehydroacyl-[acyl-carrier protein] + NADPH + H+ (R01404, EC 1.3.1.10, 1.3.1.-). Catalysed by enoyl-[acyl-carrier protein] reductase I: 114282302, 114313857; mitochondrial enoyl-[acyl-carrier protein] reductase / trans-2-enoyl-CoA reductase: 114285574.
  1,4-beta-D-Xylan <=> D-Xylose. D-Xylose + 1,4-beta-D-Xylan <=> 1,4-beta-D-Xylan + H2O (R01433, EC 3.2.1.37). Catalysed by xylan 1,4-beta-xylosidase: 114277129, 114281025, 114289869, 114299839, 114320915.
  D-Xylose <=> Xylitol. Xylitol + NADP+ <=> D-Xylose + NADPH + H+ (R01431, EC 1.1.1.21). Catalysed by aldehyde reductase: 114274852.
  D-Xylose <=> D-Xylulose (R01432, EC 5.3.1.5). Catalysed by xylose isomerase: 114275771.
  alpha-D-Xylose 1-phosphate <=> UDP-D-xylose. UTP + alpha-D-Xylose 1-phosphate <=> Diphosphate + UDP-D-xylose (R01471, EC 2.7.7.64). Catalysed by UDP-sugar pyrophosphorylase: USP.
  Deoxycytidine <=> dCMP. dCMP + H2O <=> Deoxycytidine + Orthophosphate (R01664, EC 3.1.3.5, 3.1.3.89). Catalysed by 5'/3'-nucleotidase: 114262119, 114316169, 114317088; 5'-deoxynucleotidase: 114258973, 114261680, 114291298, 114304980, 114315526.
  Butanoic acid <=> Butanoyl-CoA. ATP + Butanoic acid + CoA <=> AMP + Diphosphate + Butanoyl-CoA (R01176, EC 6.2.1.2). Catalysed by acetate/butyrate---CoA ligase: 114269396, 114292547.
  Pyridoxal <=> Pyridoxine. Pyridoxine + NADP+ <=> Pyridoxal + NADPH + H+ (R01708, EC 1.1.1.65). Catalysed by pyridoxine 4-dehydrogenase: PLR1 (114259202).
  Pyridoxal <=> Pyridoxamine. Pyridoxamine + H2O + Oxygen <=> Pyridoxal + Ammonia + Hydrogen peroxide (R01710, EC 1.4.3.5). Catalysed by pyridoxamine 5'-phosphate oxidase: 114314648.
  Pyridoxal <=> Pyridoxine. Pyridoxine + Oxygen <=> Pyridoxal + Hydrogen peroxide (R01711, EC 1.4.3.5). Catalysed by pyridoxamine 5'-phosphate oxidase: 114314648.
  (R)-S-Lactoylglutathione <=> (R)-Lactate. (R)-S-Lactoylglutathione + H2O <=> Glutathione + (R)-Lactate (R01736, EC 3.1.2.6). Catalysed by hydroxyacylglutathione hydrolase: GLY2 (114257127), GLX2-1 (114310009).
  D-Sorbitol <=> alpha-D-Glucose. D-Sorbitol + NADP+ <=> alpha-D-Glucose + NADPH + H+ (R01787, EC 1.1.1.21). Catalysed by aldehyde reductase: 114274852.
  ADP-ribose <=> alpha-D-Ribose 1-phosphate. ADP-ribose + H2O <=> alpha-D-Ribose 1-phosphate + AMP (R01885, EC 3.6.1.21). Catalysed by ADP-sugar diphosphatase: 114267622, 114274461.
  D-Glucosamine <=> D-Glucosamine 6-phosphate. ATP + D-Glucosamine <=> ADP + D-Glucosamine 6-phosphate (R01961, EC 2.7.1.1). Catalysed by hexokinase: 114267786, HKL3, 114293190, 114306807, HXK3.
  (S)-Limonene <=> Geranyl diphosphate. Geranyl diphosphate <=> (S)-Limonene + Diphosphate (R02013, EC 4.2.3.16). Catalysed by (+)-alpha-terpineol/(4S)-limonene synthase: 114273830, 114302023.
  O-Acetyl-L-homoserine <=> L-Homocysteine. O-Acetyl-L-homoserine + Thiosulfate + Thioredoxin + H+ <=> L-Homocysteine + Sulfite + Thioredoxin disulfide + Acetate (R02026). Catalysed by cystathionine gamma-synthase: MTO1, 114315886.

Name of this pathway: Metabolic pathways - Camellia sinensis (tea plant)
KEGG pathway csin01100
